One subsystem of E_rectale_ATCC33656 (cumbof/muODE), a genome-scale metabolic model of an organism or community that the file does not name: 5 reactions and 4 genes.

1. 5-phosphoribosylamine:diphosphate phospho-alpha-D-ribosyltransferase (glutamate-amidating), EC 2.4.2.14
   H2O + L-Glutamine + PRPP → PPi + H+ + L-Glutamate + 5-Phosphoribosylamine  (cytosol)
   Genes: NC_012781_1_1335

2. 5-Phospho-D-ribosylamine:glycine ligase (ADP-forming), EC 6.3.4.13
   ATP + Glycine + 5-Phosphoribosylamine → Phosphate + H+ + ADP + GAR  (cytosol)
   Genes: NC_012781_1_980

3. 10-Formyltetrahydrofolate:5'-phosphoribosylglycinamide formyltransferase, EC 2.1.2.2
   10-Formyltetrahydrofolate + GAR ⇌ H+ + Tetrahydrofolate + N-Formyl-GAR  (cytosol)
   Genes: NC_012781_1_979

4. 5'-Phosphoribosylformylglycinamide:L-glutamine amido-ligase (ADP-forming), EC 6.3.5.3
   H2O + ATP + L-Glutamine + N-Formyl-GAR → Phosphate + H+ + ADP + L-Glutamate + 5'-Phosphoribosylformylglycinamidine  (cytosol)

5. 2-(Formamido)-N1-(5-phosphoribosyl)acetamidine cyclo-ligase (ADP-forming), EC 6.3.3.1
   ATP + 5'-Phosphoribosylformylglycinamidine → Phosphate + H+ + ADP + AIR  (cytosol)
   Genes: NC_012781_1_978

Genes: NC_012781_1_1335, NC_012781_1_980, NC_012781_1_978, NC_012781_1_979

Subsystem: 5-aminoimidazole ribonucleotide biosynthesis I